Miscellaneous in Campylobacter coli 132 6
Subsystem of AGORA2 Campylobacter coli 132 6, a genome-scale metabolic model of Campylobacter coli 132 6, version 2.01. It holds 9 reactions and 10 genes.

- ADP + beta-L-Aldose 1-phosphate <-> ADP-aldose + phosphate in the cytosol. ADP:alpha-D-aldose-1-phosphate adenylyltransferase, encoded by FOC43_RS08125 [WP_002781410.1].
- 2,3-bisphosphonato-D-glycerate(5-) + ATP + H+ <-> ADP + Cyclic 2,3-bisphospho-D-glycerate + phosphate in the cytosol. cyclic 2,3-diphosphoglycerate synthase, encoded by CCO5_RS05115.
- CO2 + H2O <-> H+ + Bicarbonate in the cytosol. Carboxylic Acid Dissociation (EC 4.2.1.1), encoded by WP_002781884.1 or CCO5_RS01685. MetaNetX MNXR2856.
- N-Substituted-Aminoacyl-tRNA + H2O -> N-Substituted-Amino-Acid + tRNA in the cytosol. Aminoacyl-tRNA Aminoacylhydrolase (EC 3.1.1.29), encoded by CCO5_RS04610. Rhea 54451; KEGG R04238.
- 2-Hydroxymethylnaphthalene + NAD+ <-> 2-Naphthaldehyde + H+ + NADH in the cytosol. alcohol:NAD+ oxidoreductase, encoded by CCO5_RS03865 or WP_002794580.1.
- 1-Hydroxymethylnaphthalene + NAD+ <-> 1-Naphthaldehyde + H+ + NADH in the cytosol. alcohol:NAD+ oxidoreductase, encoded by CCO5_RS03865 or WP_002794580.1.
- Primary alcohol + NAD+ <-> Aldehyde + H+ + NADH in the cytosol. primary_alcohol:NAD+ oxidoreductase, encoded by CCO5_RS03865 or WP_002794580.1.
- Hydrogen peroxide + methanol -> formaldehyde + 2 H2O in the cytosol. Peroxidase (Multiple Substrates) (EC 1.11.1.21, 1.11.1.6, 1.11.1.7), encoded by (CCO5_RS07615 or WP_002783865.1) or FOC43_RS05790 [WP_002778213.1]. Rhea 30694; KEGG R00602; MetaNetX MNXR103159.
- Secondary alcohol + NAD+ <-> H+ + Ketone + NADH in the cytosol. Secondary_alcohol:NAD+ oxidoreductase, encoded by CCO5_RS03865 or WP_002794580.1.

Genes: FOC43_RS08125, CCO5_RS05115, WP_002781884.1, CCO5_RS01685, CCO5_RS04610, CCO5_RS03865, WP_002794580.1, CCO5_RS07615, WP_002783865.1, FOC43_RS05790